Fatty Acid Metabolism in an organism or community that the file does not name
Subsystem of SRR9274800.asm1 (Gibbons-Lab/2021_microbiome_course_data), a genome-scale metabolic model of an organism or community that the file does not name. It holds 63 reactions and 12 genes.
The model file names no subsystems; reactions are grouped by the subsystem or pathway that their identifiers have in BiGG, VMH, KEGG or MetaCyc, so a group may be only a fragment of its pathway.

reaction | equation | compartment | EC | gene rule | PMID
ECOAH14: 3 hydroxyacyl CoA dehydratase  3 hydroxyheptanoyl CoA | H2O + Hep 2 enoyl CoA <-> 3 Hydroxyheptanoyl CoA | cytosol | - | k141_44_15 | -
HACD10i: 3 hydroxyacyl CoA dehydrogenase   3 oxoheptaryl CoA | 3 Hydroxyheptanoyl CoA + NAD+ -> 3 oxoheptanoyl CoA + H+ + NADH | cytosol | - | k141_44_15 | -
ECOAH15: 3 hydroxyacyl CoA dehydratase  3 hydroxynonanoyl CoA | H2O + Nona 2 enoyl CoA <-> 3 Hydroxynonanoyl CoA | cytosol | - | k141_44_15 | -
HACD11i: 3 hydroxyacyl CoA dehydrogenase  3 oxononaryl CoA | 3 Hydroxynonanoyl CoA + NAD+ -> 3 Oxononanoyl CoA + H+ + NADH | cytosol | - | k141_44_15 | -
ECOAH16: 3 hydroxyacyl CoA dehydratase  3 hydroxyphenyldecanoyl CoA | H2O + Phenyl deca 2 enoyl CoA <-> 3 Hydroxyphenyldecanoyl CoA | cytosol | - | k141_44_15 | -
HACD12i: 3 hydroxyacyl CoA dehydrogenase  3 oxophenydecanoyl CoA | 3 Hydroxyphenyldecanoyl CoA + NAD+ -> 3 Oxophenyldecanoyl CoA + H+ + NADH | cytosol | - | k141_44_15 | -
ECOAH17: 3 hydroxyacyl CoA dehydratase  3 hydroxyphenylnonanoyl CoA | H2O + Phenyl nona 2 enoyl CoA <-> 3 Hydroxyphenylnonanoyl CoA | cytosol | - | k141_44_15 | -
HACD13i: 3 hydroxyacyl CoA dehydrogenase  3 oxophenynonanoyl CoA | 3 Hydroxyphenylnonanoyl CoA + NAD+ -> 3 Oxophenylnonanoyl CoA + H+ + NADH | cytosol | - | k141_44_15 | -
ECOAH18: 3 hydroxyacyl CoA dehydratase  3 hydroxyphenyloctanoyl CoA | H2O + Phenyl octa 2 enoyl CoA <-> 3 Hydroxyphenyloctanoyl CoA | cytosol | - | k141_44_15 | -
HACD14i: 3 hydroxyacyl CoA dehydrogenase  3 oxophenyoctanoyl CoA | 3 Hydroxyphenyloctanoyl CoA + NAD+ -> 3 Oxophenyloctanoyl CoA + H+ + NADH | cytosol | - | k141_44_15 | -
ECOAH19: 3 hydroxyacyl CoA dehydratase  3 hydroxyphenylheptanoyl CoA | H2O + Phenyl hepta 2 enoyl CoA <-> 3 Hydroxyphenylheptanoyl CoA | cytosol | - | k141_44_15 | -
HACD15i: 3 hydroxyacyl CoA dehydrogenase  3 oxophenyheptanoyl CoA | 3 Hydroxyphenylheptanoyl CoA + NAD+ -> 3 Oxophenylheptanoyl CoA + H+ + NADH | cytosol | - | k141_44_15 | -
ECOAH20: 3 hydroxyacyl CoA dehydratase  3 hydroxyphenylhexanoyl CoA | H2O + Phenyl hexa 2 enoyl CoA <-> 3 Hydroxyphenylhexanoyl CoA | cytosol | - | k141_44_15 | -
HACD16i: 3 hydroxyacyl CoA dehydrogenase  3 oxophenyhexanoyl CoA | 3 Hydroxyphenylhexanoyl CoA + NAD+ -> 3 Oxophenylhexanoyl CoA + H+ + NADH | cytosol | - | k141_44_15 | -
ECOAH21: 3 hydroxyacyl CoA dehydratase  3 hydroxyphenylpentanoyl CoA | H2O + Phenyl pent 2 enoyl CoA <-> 3 Hydroxyphenylpentanoyl CoA | cytosol | - | k141_44_15 | -
HACD17i: 3 hydroxyacyl CoA dehydrogenase  3 oxophenypentanoyl CoA | 3 Hydroxyphenylpentanoyl CoA + NAD+ -> 3 Oxophenylpentanoyl CoA + H+ + NADH | cytosol | - | k141_44_15 | -
ECOAH22: 3 hydroxyacyl CoA dehydratase  3 hydroxyphenylbutyryl CoA | H2O + 4 Phenyl but 2 enoyl CoA <-> 3 Hydroxyphenylbutanoyl CoA | cytosol | - | k141_44_15 | -
HACD18i: 3 hydroxyacyl CoA dehydrogenase  3 oxophenybutyryl CoA | 3 Hydroxyphenylbutanoyl CoA + NAD+ -> 3 Oxophenylbutanoyl CoA + H+ + NADH | cytosol | - | k141_44_15 | -
ECOAH23: 3 hydroxyacyl CoA dehydratase  3 hydroxy 6 acetylthiohexanoyl CoA | 6 acetylthiohex 2 enoyl CoA + H2O <-> 3 Hydroxy 6 acetylthiohexanoyl CoA | cytosol | - | k141_44_15 | -
HACD19i: 3 hydroxyacyl CoA dehydrogenase  3 oxo 6acetylthiohexanoyl CoA | 3 Hydroxy 6 acetylthiohexanoyl CoA + NAD+ -> 3 Oxo 6 acetylthiohexanoyl CoA + H+ + NADH | cytosol | - | k141_44_15 | -
ECOAH27: 3 hydroxyacyl CoA dehydratase  3 hydroxy  7Z  tetradecenyl CoA | S 3 hydroxy 7Z tetradecenyl CoA <-> H2O + Trans cis tetradeca 2 7 dienoyl CoA | cytosol | - | k141_44_15 | -
ACOAD24f: Acyl CoA dehydrogenase  cis tetradec 7 enoyl CoA | FAD + Tetradecenoyl-CoA (n-C14:1CoA) <-> FADH2 + Trans cis tetradeca 2 7 dienoyl CoA | cytosol | - | - | -
ECOAH28: 3 hydroxyacyl CoA dehydratase  3 hydroxy  5Z  dodedecenyl CoA | S 3 hydroxy 5Z dodedecenyl CoA <-> Trans cis dodedeca 2 5 dienoyl CoA + H2O | cytosol | - | k141_44_15 | -
ACOAD25f: Acyl CoA dehydrogenase  cis dodedec 5 enoyl CoA  C121d5 | Cis dodedec 5 enoyl CoA + FAD + H+ <-> Trans cis dodedeca 2 5 dienoyl CoA + FADH2 | cytosol | - | - | -
ECOAH31: 3 hydroxyacyl CoA dehydratase  3 hydroxy  5Z  tetradecenyl CoA | 3-hydroxy-(5Z)-dodecenoyl-CoA <-> H2O + Trans cis tetradeca 2 5 dienoyl CoA | cytosol | - | k141_44_15 | -
ECOAH36: 3 hydroxyacyl CoA dehydratase  3 hydroxy  5Z 8Z  tetradec dienyl CoA | S 3 hydroxy 5Z 8Z tetradecedienyl CoA <-> H2O + Trans cis cis tetradec 2 5 8 trienoyl CoA | cytosol | - | k141_44_15 | -
ECOAH37: 3 hydroxyacyl CoA dehydratase  3 hydroxy  6Z  dodedecenyl CoA | S 3 hydroxy 6Z dodedecenyl CoA <-> Trans cis dodedec 2 6 dienoyl CoA + H2O | cytosol | - | k141_44_15 | -
ECOAH38: 3 hydroxyacyl CoA dehydratase  3 hydroxy  4Z  decenyl CoA | 3 Hydroxy 4Z decenoyl CoA <-> 2 trans 4 cis decadienoyl CoA + H2O | cytosol | - | k141_44_15 | -
24DECOAR: 2 4 dienoyl CoA reductase | 2 trans 4 cis decadienoyl CoA + H+ + NADPH -> Trans-Dec-2-enoyl-CoA + NADP+ | cytosol | - | k141_54_35 | -
ACOAD34f: Acyl CoA dehydrogenase  4 cis decenoyl CoA | 4 cis decenoyl CoA + FAD + 2 H+ <-> 2 trans 4 cis decadienoyl CoA + FADH2 | cytosol | - | - | -
FACOAE1829Z12Z: Linoleoyl-CoA hydrolase (18:2(9Z,12Z)) | H2O + Linoleic coenzyme A -> CoA + H+ + Linoleic acid (all cis C18:2) n-6 | cytosol | 3.1.2.2 | k141_16_82 | -
FACOAL141: Fatty acid  CoA ligase  tetradecenoate | ATP + CoA + Tetradecenoate (n-C14:1) -> AMP + Diphosphate + Tetradecenoyl-CoA (n-C14:1CoA) | cytosol | 6.2.1.3 | k141_16_15 or k141_40_45 or k141_46_11 or k141_58_49 or k141_6_18 | -
HACD22i: 3 hydroxyacyl CoA dehydrogenase  3 oxo  7Z  tetradecenyl CoA | S 3 hydroxy 7Z tetradecenyl CoA + NAD+ -> 3 oxo 7Z tetradecenyl CoA + H+ + NADH | cytosol | - | k141_44_15 | -
KAT22: Acetyl CoA C acyltransferase  cis dodedec 5 enoyl CoA  C121d5 | 3 oxo 7Z tetradecenyl CoA + CoA -> Acetyl-CoA + Cis dodedec 5 enoyl CoA | cytosol | - | - | -
FAS80_L: Fatty acid synthase  n C80   lumped reaction | Acetyl-CoA + 8 H+ + 3 Malonyl CoA + 6 NADPH -> 3 CO2 + 4 CoA + 2 H2O + 6 NADP+ + Octanoate (n-C8:0) | cytosol | 2.3.1.85 | k141_0_8 or (k141_0_8 and k141_82_40) | -
FAS100: Fatty acid synthase  n C100 | 3 H+ + Malonyl CoA + 2 NADPH + Octanoate (n-C8:0) -> CO2 + CoA + Decanoate (n-C10:0) + H2O + 2 NADP+ | cytosol | 2.3.1.85 | k141_0_8 or (k141_0_8 and k141_82_40) | -
FAS120: Fatty acid synthase  n C120 | Decanoate (n-C10:0) + 3 H+ + Malonyl CoA + 2 NADPH -> CO2 + CoA + Dodecanoate (n-C12:0) + H2O + 2 NADP+ | cytosol | 2.3.1.85 | k141_0_8 or (k141_0_8 and k141_82_40) | -
FAS140: Fatty acid synthase  n C140 | Dodecanoate (n-C12:0) + 3 H+ + Malonyl CoA + 2 NADPH -> CO2 + CoA + H2O + 2 NADP+ + Tetradecanoate (n-C14:0) | cytosol | 2.3.1.85 | k141_0_8 or (k141_0_8 and k141_82_40) | -
FAO1: Fatty acid oxidation (tetradecanoate) | ATP + 7 CoA + 6 FAD + 6 H2O + 6 NAD+ + Tetradecanoate (n-C14:0) -> 7 Acetyl-CoA + AMP + 6 FADH2 + 6 H+ + 6 NADH + Diphosphate | cytosol | - | k141_44_15 | -
FAS160: Fatty acid synthase  n C160 | 3 H+ + Malonyl CoA + 2 NADPH + Tetradecanoate (n-C14:0) -> CO2 + CoA + H2O + Hexadecanoate (n-C16:0) + 2 NADP+ | cytosol | 2.3.1.85 | k141_0_8 or (k141_0_8 and k141_82_40) | -
FAO2: Fatty acid oxidation (n-C16:0) | ATP + 8 CoA + 7 FAD + 7 H2O + Hexadecanoate (n-C16:0) + 7 NAD+ -> 8 Acetyl-CoA + AMP + 7 FADH2 + 7 H+ + 7 NADH + Diphosphate | cytosol | - | k141_44_15 | -
FAS180: Fatty acid synthase  n C180 | 3 H+ + Hexadecanoate (n-C16:0) + Malonyl CoA + 2 NADPH -> CO2 + CoA + H2O + 2 NADP+ + Octadecanoate (n-C18:0) | cytosol | 2.3.1.85 | k141_0_8 or (k141_0_8 and k141_82_40) | -
FAO3: Fatty acid oxidation (octadecanoate) | ATP + 9 CoA + 8 FAD + 8 H2O + 8 NAD+ + Octadecanoate (n-C18:0) -> 9 Acetyl-CoA + AMP + 8 FADH2 + 8 H+ + 8 NADH + Diphosphate | cytosol | - | k141_44_15 | -
FAS181: Fatty acid synthase  n C181 | 4 H+ + Hexadecanoate (n-C16:0) + Malonyl CoA + 3 NADPH + O2 -> CO2 + CoA + 3 H2O + 3 NADP+ + Octadecenoate (n-C18:1) | cytosol | - | k141_0_8 and k141_82_40 | -
FAO10 | ATP + 9 CoA + 7 FAD + 8 H2O + 8 NAD+ + Octadecenoate (n-C18:1) -> 9 Acetyl-CoA + AMP + 7 FADH2 + 8 H+ + 8 NADH + Diphosphate | cytosol | - | k141_44_15 | -
FAS161: Fatty acid synthase  n C161 | 4 H+ + Malonyl CoA + 3 NADPH + O2 + Tetradecanoate (n-C14:0) -> CO2 + CoA + 3 H2O + Hexadecenoate (n-C16:1) + 3 NADP+ | cytosol | - | k141_0_8 and k141_82_40 | -
FAO11 | ATP + 8 CoA + 6 FAD + 7 H2O + Hexadecenoate (n-C16:1) + 7 NAD+ -> 8 Acetyl-CoA + AMP + 6 FADH2 + 7 H+ + 7 NADH + Diphosphate | cytosol | - | k141_44_15 | -
HMR_0188: Long-Chain-Fatty-Acid Coenzyme A Ligase | ATP + CoA + Dodecanoate (n-C12:0) -> AMP + Dodecanoyl-CoA (n-C12:0CoA) + Diphosphate | cytosol | - | k141_16_15 or k141_40_45 or k141_46_11 or k141_58_49 or k141_6_18 | -
HACD23i: 3 hydroxyacyl CoA dehydrogenase  3 oxo  5Z  dodedecenyl CoA | S 3 hydroxy 5Z dodedecenyl CoA + NAD+ -> 3 oxo 5Z dodedecenyl CoA + H+ + NADH | cytosol | - | k141_44_15 | -
KAT23: Acetyl CoA C acyltransferase  cis dec 3 enoyl CoA  C101d3 | 3 oxo 5Z dodedecenyl CoA + CoA -> Acetyl-CoA + 1-decanoyl-CoA | cytosol | - | - | -
23CTI1: Decenyl coa cis trans isomerization  cis dec 3 enoyl CoA | 1-decanoyl-CoA -> Trans-Dec-2-enoyl-CoA + H+ | cytosol | - | k141_44_15 | -
HACD26i: 3 hydroxyacyl CoA dehydrogenase  3 oxo  5Z  tetradecenyl CoA | 3-hydroxy-(5Z)-dodecenoyl-CoA + NAD+ -> 3 oxo 5Z tetradecenyl CoA + H+ + NADH | cytosol | - | k141_44_15 | -
HACD31i: 3 hydroxyacyl CoA dehydrogenase  3 oxo  5Z 8Z  tetradec dienyl CoA | S 3 hydroxy 5Z 8Z tetradecedienyl CoA + NAD+ -> 3 oxo 5Z 8Z tetradec dienyl CoA + H+ + NADH | cytosol | - | k141_44_15 | -
KAT31: Acetyl CoA C acyltransferase  cis cis dodedec 3 6 dienoyl CoA | 3 oxo 5Z 8Z tetradec dienyl CoA + CoA -> Acetyl-CoA + Cis cis dodedec 3 6 dienoyl CoA | cytosol | - | - | -
23CTI3: Cis trans isomerization  cis trans isomerization  3Z 6Z dodec dienoyl CoA | Cis cis dodedec 3 6 dienoyl CoA -> Trans cis dodedec 2 6 dienoyl CoA | cytosol | - | k141_44_15 | -
HACD32i: 3 hydroxyacyl CoA dehydrogenase  3 oxo  6Z  dodedecenyl CoA | S 3 hydroxy 6Z dodedecenyl CoA + NAD+ -> 3 oxo 6Z dodedecenyl CoA + H+ + NADH | cytosol | - | k141_44_15 | -
KAT32: Acetyl CoA C acyltransferase  4 cis decenoyl CoA | 3 oxo 6Z dodedecenyl CoA + CoA -> Acetyl-CoA + 4 cis decenoyl CoA | cytosol | - | - | -
HACD33i: 3 hydroxyacyl CoA dehydrogenase  3 oxo  4Z  decenyl CoA | 3 Hydroxy 4Z decenoyl CoA + NAD+ -> 3 oxo 4Z decenoyl CoA + H+ + NADH | cytosol | - | k141_44_15 | -
HMR_0260: Palmitoyl Coenzyme A Hydrolase | H2O + Vaccenyl coenzyme A -> CoA + H+ + Vaccenic acid | cytosol | - | k141_16_82 | -
MCD: Malonyl-CoA Decarboxylase cytoplasmic | H+ + Malonyl CoA -> Acetyl-CoA + CO2 | cytosol | 4.1.1.9 | k141_0_10 and k141_0_9 | -
PLCD | H2O + Phosphatidyl 1D myo inositol -> 1,2-Diacyl-sn-glycerol (dihexadecanoyl, n-C16:0) + H+ + 1D-myo-Inositol 1-phosphate | cytosol | - | - | -
FACOAE70: Fatty acid CoA thioesterase  heptanoate | H2O + Heptanoyl-COA -> CoA + H+ + Heptanoate | cytosol | - | k141_16_82 | -
FACOAL_70_c: Acyl-CoA synthetase (7:0) | ATP + CoA + Heptanoate -> AMP + Heptanoyl-COA + Diphosphate | cytosol | - | k141_6_18 | -